iMM904 (lolmomarchal/BMI_206_project): Arabinose Metabolism
Organism: Saccharomyces cerevisiae S288C
3 reactions and 3 genes.

1. D arabinono 1 4 lactone oxidase (ARAB14LO), EC 1.1.3.37
   D-arabinono-1,4-lactone + dioxygen <-> dehydro-D-arabinono-1,4-lactone + hydrogen peroxide  (cytosol)
   Genes: ALO1

2. D arabinose 1 dehydrogenase NADP (ARAB1D2), EC 1.1.1.117
   D-arabinopyranose + NADP(3-) -> D-arabinono-1,4-lactone + hydron + NADPH(4-)  (cytosol)
   Genes: ARA1

3. arabinose reductase (ARABR), EC 1.1.1.21
   aldehydo-L-arabinose + hydron + NADPH(4-) -> L-arabinitol + NADP(3-)  (cytosol)
   Genes: GRE3

Genes: ALO1, ARA1, GRE3